Biotin Metabolism (SMP0378777)

Organism: Bacteroides sp. 3_1_19
Category: Metabolite Pathway / Metabolic
Propagated by homology from SMP0000785

Description
Biotin (vitamin H or vitamin B7) is the essential cofactor of biotin-dependent carboxylases, such as pyruvate carboxylase and acetyl-CoA carboxylase. In E. coli and many organisms, pimelate thioester is derived from malonyl-ACP. The pathway starts with a malonyl-[acp] interacting with S-adenosylmethionine through a biotin synthesis protein BioC resulting in an S-adenosylhomocysteine and a malonyl-[acp] methyl ester. The latter compound is then involved in the synthesis of a 3-ketoglutaryl-[acp] methyl ester through a 3-oxoacyl-[acyl-carrier-protein] synthase. The compound 3-ketoglutaryl-[acp] methyl ester is reduced by a NADPH-mediated 3-oxoacyl-[acyl-carrier-protein] reductase resulting in a 3R-hydroxyglutaryl-[acp] methyl ester. It is then dehydrated through a (3R)-hydroxymyristoyl-[acp] dehydratase producing an enoylglutaryl-[acp] methyl ester. enoylglutaryl-[acp] methyl ester is then reduced through an NADPH mediated enoyl-acp-reductase [NADH] resulting in a glutaryl-[acp] methyl ester. Continuing, glutaryl-[acp] methyl ester interacts with a malonyl-[acp] through a 3-oxoacyl-[acp] synthase 2 resulting in a 3-ketopimeloyl [acp] methyl ester then is further reduced through an NADPH 3-oxoacyl [acp] reductase producing a 3-hydroxypimeloyl-[acp] methyl ester and then dehydrated by (3R)-hydroxymyristoyl-[acp] dehydratase to produce an enoylpimeloyl-[acp] methyl ester. The product is then reduced by an NADPH-dependent enoyl-[acp]reductase resulting in a pimeloyl-[acp] methyl ester. Reacting with water through a carboxylesterase, pimeloyl-[acp] methyl ester is converted into a pimeloyl-[acp] and a methanol. The pimeloyl-acp reacts with L-alanine through an 8-amino-7-oxononanoate synthase resulting in 8-amino-7-oxononanoate which in turn reacts with S-adenosylmethionine through a 7,8-diaminonanoate transaminase resulting in an S-adenosyl-4-methylthio-2-oxobutanoate and 7,8-diaminononanoate. The latter compound is then dephosphorylated through a dethiobiotin synthetase resulting in a dethiobiotin. This compound interacts with a sulfurated[sulfur carrier), a hydrogen ion, and an S-adenosylmethionine through a biotin synthase to produce biotin and releasing L-methionine and a 5-deoxyadenosine. Finally, biotin is then metabolized by a bifunctional protein resulting in pyrophosphate and biotinyl-5-AMP which in turn reacts with the same protein (bifunctional protein birA resulting in a biotin carboxyl carrying protein. This product then enters fatty acid biosynthesis.